One subsystem of SRR9220463.asm1 (Gibbons-Lab/2021_microbiome_course_data), a genome-scale metabolic model of an organism or community that the file does not name: 17 reactions and 13 genes.
The model file names no subsystems; reactions are grouped by the subsystem or pathway that their identifiers have in BiGG, VMH, KEGG or MetaCyc, so a group may be only a fragment of its pathway.

1. Aldehyde dehydrogenase  propanal  NAD
   H2O + NAD+ + Propanal => 2 H+ + NADH + Propionate (n-C3:0)  (cytosol)
   Genes: k141_158_29

2. Aldehyde dehydrogenase  aminoacetaldehyde  NAD
   Aminoacetaldehyde C2H5NO + H2O + NAD+ => Glycine + 2 H+ + NADH  (cytosol)
   Genes: k141_158_29

3. Aldehyde dehydrogenase  pentanal  NAD, EC 1.2.1.19, 1.2.1.24, 1.2.1.3
   H2O + NAD+ + Pentanal => 2 H+ + NADH + Pentanoate  (cytosol)
   Genes: k141_158_29

4. Aldehyde dehydrogenase  hexanal  NAD, EC 1.2.1.3, 1.2.1.36, 1.2.1.48, 1.2.1.5
   H2O + Hexanal + NAD+ => 2 H+ + Hexanoate (n-C6:0) + NADH  (cytosol)
   Genes: k141_158_29

5. Beta glucosidase  cellobiose, EC 3.2.1.21, 3.2.1.74
   Cellobiose + H2O => 2 D-Glucose  (extracellular space)
   Genes: k141_254_284 or k141_254_84

6. Beta glucosidase  methyl alpha D glucoside, EC 3.2.1.21
   H2O + Alpha Methyl D glucoside => D-Glucose + Methanol  (extracellular space)
   Genes: k141_254_284

7. Beta glucosidase, EC 3.2.1.21
   H2O + Beta Methylglucoside => D-Glucose + Methanol  (extracellular space)
   Genes: k141_254_284

8. Galactarate dehydratase, EC 4.2.1.42
   D Galactarate => 5 Dehydro 4 deoxy D glucarate + H2O  (cytosol)
   Genes: k141_148_113

9. 5 dehydro 4 deoxyglucarate aldolase, EC 4.1.2.20
   5 Dehydro 4 deoxy D glucarate => 2 Hydroxy 3 oxopropanoate + Pyruvate  (cytosol)

10. 2 hydroxy 3 oxopropionate reductase  NAD, EC 1.1.1.60
   (R)-Glycerate + NAD+ <=> 2 Hydroxy 3 oxopropanoate + H+ + NADH  (cytosol)
   Genes: k141_148_110

11. Glucarate dehydratase, EC 4.2.1.40
   D-Glucarate => 5 Dehydro 4 deoxy D glucarate + H2O  (cytosol)
   Genes: k141_254_211

12. Glyoxalate carboligase, EC 4.1.1.47
   2 Glyoxylate + H+ => 2 Hydroxy 3 oxopropanoate + CO2  (cytosol)
   Genes: k141_262_76

13. Inositol catabolic reactions  lumped
   2-Inosose + ATP => ADP + Dihydroxyacetone phosphate + 2 H+ + Malonate semialdehyde  (cytosol)
   Genes: k141_148_124 and k141_186_116

14. Methyl cis aconitase
   2-Methylcitrate <=> Methylisocitrate  (cytosol)
   Genes: k141_158_53

15. B phosphoglucomutase, EC 5.4.2.6
   Beta D glucose 6 phosphate <=> Beta D Glucose 1 phosphate  (cytosol)
   Genes: k141_75_172

16. Salicin 6 phosphate glucohydrolase, EC 3.2.1.86
   H2O + Salicin 6-phosphate => 2 Hydroxymethyl phenol + D-Glucose 6-phosphate  (cytosol)
   Genes: k141_254_84 or k141_258_123 or (k141_254_84 and k141_258_123)

17. Tartrate decarboxylase, EC 4.1.1.73
   H+ + L-tartrate => CO2 + (R)-Glycerate  (cytosol)
   Genes: k141_258_187

Subsystem: Carbohydrates and related molecules